Propanoate metabolism in Bifidobacterium animalis subsp. lactis BLC1
Subsystem of Path2Models BMID000000142006, a genome-scale metabolic model of Bifidobacterium animalis subsp. lactis BLC1. It holds 7 reactions and 9 genes.
The model assigns no subsystems; reactions are grouped by the KEGG pathway of their KEGG reaction, so a group may be only a fragment of its pathway. Arrows are two-way because the pipeline did not curate directions.

- ATP + propionate ⇌ propanoyl phosphate + ADP in the intracellular. ATP:propanoate phosphotransferase (EC 2.7.2.1, 2.7.2.15), encoded by BLC1_0931.
- CoA + propanoyl phosphate ⇌ propionyl-CoA(4-) + phosphate in the intracellular. propanoyl-CoA:phosphate propanoyltransferase (EC 2.3.1.8, 2.3.1.n10), encoded by BLC1_0930.
- formate + propionyl-CoA(4-) ⇌ CoA + 2-oxobutanoate in the intracellular. propanoyl-CoA:formate C-propanoyltransferase (EC 2.3.1.54), encoded by BLC1_1038.
- H(+) + NADH(2-) + 2-oxobutanoate ⇌ 2-hydroxybutyrate + NAD(+) in the intracellular. 2-Hydroxybutyrate:NAD+ oxidoreductase (EC 1.1.1.27), encoded by BLC1_0307 or BLC1_1176.
- H(+) + malonyl-CoA(5-) + ADP + phosphate ⇌ acetyl-CoA(4-) + ATP + bicarbonate in the intracellular. Acetyl-CoA:carbon-dioxide ligase (ADP-forming) (EC 6.4.1.2), encoded by BLC1_0132 or BLC1_0302.
- ADP + phosphate + succinyl-CoA(5-) ⇌ CoA + succinate(2-) + ATP in the intracellular. Succinate:CoA ligase (ADP-forming) (EC 6.2.1.4, 6.2.1.5), encoded by BLC1_0780 or BLC1_0781.
- H(+) + CoA + succinate(2-) + GTP ⇌ GDP(2-) + phosphate + succinyl-CoA(5-) in the intracellular. Succinate:CoA ligase (GDP-forming) (EC 6.2.1.4), encoded by BLC1_0780 or BLC1_0781.